A KEGG organism pathway
Organism: Rickettsia slovaca 13-B (Prokaryotes > Bacteria > Alphaproteobacteria > Rickettsia)
Projected from a reference pathway through KEGG orthologs, so not all of it need apply to this organism.

## Interactions and regulation (reference wiring, genes placed by orthology)
barA activates Rsl_381 [pleD] by phosphorylation.
dnaA induces expression of dnaB.
The complex of clpP + clpX inhibits czcR.
czcR induces expression of ftsQ, ftsZ, ftsA, ftsW, murG and Rsl_381 [pleD].

## Genes
lon1 (Rsl_733): ATP-dependent protease La [K01338; EC 3.4.21.53]
clpP (Rsl_828): ATP-dependent Clp protease proteolytic subunit [K01358; EC 3.4.21.92]
dnaA (Rsl_1054): Chromosomal replication initiator protein DnaA [K02313]
dnaB (Rsl_923): Replicative DNA helicase [K02314; EC 5.6.2.3]
Rsl_381: Regulatory components of sensory transduction system [K02488; EC 2.7.7.65]
murG (Rsl_654): UDP-N-acetylglucosamine--N-acetylmuramyl-(pentapeptide) pyrophosphoryl-undecaprenol N-acetylglucosamine transferase [K02563; EC 2.4.1.227]
ftsZ (Rsl_1171): Cell division protein ftsZ [K03531]
clpX (Rsl_1263): ATP-dependent clp protease ATP-binding subunit ClpX [K03544]
ftsW (Rsl_653): Cell division protein ftsW [K03588; EC 2.4.99.28]
ftsQ (Rsl_396): Cell division protein ftsQ [K03589]
ftsA (Rsl_397): Cell division protein ftsA [K03590]
Rsl_1524: aspartyl protease family protein [K06985]
barA (Rsl_367): Histidine kinase sensor protein [K07716; EC 2.7.13.3]
Rsl_243: Putative membrane-associated zinc metalloprotease [K11749; EC 3.4.24.-]
czcR (Rsl_127): Transcriptional activator protein CzcR [K13584]

This pathway is Cell cycle - Caulobacter - Rickettsia slovaca 13-B.
KEGG pathway rsv04112
Class: Cellular Processes > Cell growth and death
